One subsystem of AGORA2 Salmonella enterica subsp enterica serovar Agona str 50 E 08, a genome-scale metabolic model of Salmonella enterica subsp enterica serovar Agona str 50 E 08, version 2.01: 29 reactions and 59 genes.

reaction | equation | compartment | EC | gene rule | PMID
ATP:D-allose 6-phosphotransferase | D-Allose + ATP ⇌ ADP + D-Allose 6-phosphate + H+ | cytosol | - | WP_031614594.1 | -
D-Fructose 2-phosphate phosphatase | beta-D-Fructose 2-phosphate + H2O ⇌ D-Fructose + H+ + phosphate | cytosol | - | WP_000830109.1 | -
Hexokinase (D-Fructose:ATP) | ATP + D-Fructose → ADP + D-Fructose 6-phosphate + H+ | cytosol | 2.7.1.1, 2.7.1.4 | SA50_RS19865 or WP_001219283.1 | -
ADP:D-fructose-6-phosphate 1-phosphotransferase | ADP + D-Fructose 6-phosphate ⇌ AMP + D-Fructose 1,6-bisphosphate + H+ | cytosol | - | WP_000350272.1 or SA50_RS25505 or WP_000844730.1 or SA50_RS27315 or WP_001520529.1 | -
mannitol-1-phosphate 5-dehydrogenase | D-Mannitol 1-phosphate + NAD+ ⇌ D-Fructose 6-phosphate + H+ + NADH | cytosol | 1.1.1.17 | (WP_031602417.1 or SA50_RS09655) or (SA50_RS09655 or WP_031602417.1) | -
Mannose-6-Phosphate Isomerase | D-Mannose 6-phosphate ⇌ D-Fructose 6-phosphate | cytosol | 5.3.1.8 | SA50_RS19845 or SA50_RS18850 or SA50_RS18750 or WP_001170625.1 or SA50_RS12750 | -
sorbitol-6-phosphate dehydrogenase | NAD+ + D-Sorbitol 6-phosphate ⇌ D-Fructose 6-phosphate + H+ + NADH | cytosol | 1.1.1.140 | SA50_RS08575 or SA50_RS08575 | -
Ketohexokinase | ATP + D-Fructose → ADP + D-Fructose 1-phosphate + H+ | cytosol | 2.7.1.3 | SA50_RS14095 | -
D-Fructose 1-Phosphate D-Glyceraldehyde-3-Phosphate-Lyase | D-Fructose 1-phosphate ⇌ Dihydroxyacetone phosphate + D-Glyceraldehyde | cytosol | 4.1.2.13 | SA50_RS24855 | -
L-fuculose 1-phosphate aldolase | L-Fuculose 1-phosphate ⇌ Dihydroxyacetone phosphate + (S)-lactaldehyde | cytosol | 4.1.2.17 | SA50_RS24410 or SA50_RS09470 | -
Rhamnulose-1-phosphate aldolase | L-Rhamnulose 1-phosphate ⇌ Dihydroxyacetone phosphate + (S)-lactaldehyde | cytosol | 4.1.2.19 | SA50_RS19975 or WP_001179685.1 | -
Triokinase | ATP + D-Glyceraldehyde → ADP + Glyceraldehyde 3-phosphate + H+ | cytosol | 2.7.1.28 | SA50_RS20925 or WP_000706487.1 or SA50_RS29650 or SA50_RS29655 or SA50_RS24340 or WP_000706331.1 | -
xylose isomerase | D-glucose ⇌ D-Fructose | cytosol | 5.3.1.5 | (SA50_RS09790 or WP_001149561.1) or (WP_000790027.1 or SA50_RS16480) | -
ATP:erythritol 4-phosphotransferase | ATP + Erythritol ⇌ ADP + D-Erythritol 4-phosphate | cytosol | - | WP_000136808.1 or SA50_RS19770 | -
Fructose-2, 6-Bisphosphate 2-Phosphatase | beta-D-fructofuranose 2,6-bisphosphate(4-) + H2O → D-Fructose 6-phosphate + phosphate | cytosol | 3.1.3.46 | SA50_RS21075 or SA50_RS19675 or SA50_RS26260 | -
L-fucose isomerase | L-fucose ⇌ L-fuculose | cytosol | 5.3.1.25 | WP_000724126.1 or SA50_RS24420 | -
L-fuculokinase | ATP + L-fuculose → ADP + L-Fuculose 1-phosphate + H+ | cytosol | 2.7.1.51 | SA50_RS24425 or WP_000806795.1 | -
Fucokinase | ATP + L-fucose → ADP + L-Fucose 1-phosphate + H+ | cytosol | 2.7.1.52 | SA50_RS25715 or WP_000091249.1 | -
Mannose-1-Phosphate Guanylyltransferase (GDP) | GDP + H+ + D-Mannose 1-phosphate → GDP-alpha-D-mannose(2-) + phosphate | cytosol | 2.7.7.22 | (SA50_RS18850 or SA50_RS18750) or (SA50_RS18850 or SA50_RS18750) | -
GDP-D-Mannose Dehydratase | GDP-alpha-D-mannose(2-) → GDP-4-dehydro-6-deoxy-alpha-D-mannose(2-) + H2O | cytosol | 4.2.1.47 | SA50_RS18730 or WP_000048160.1 | -
GDP-L-Fucose Synthase | GDP-4-dehydro-6-deoxy-alpha-D-mannose(2-) + H+ + NADPH → GDP-L-fucose(2-) + NADP+ | cytosol | 1.1.1.271 | SA50_RS18735 | -
Alpha-galactosidase (EC 3.2.1.22) | H2O + mannotriose (beta-1,4) ⇌ D-Galactose + Melibiose | cytosol | 3.2.1.22 | SA50_RS09890 | -
mannitol:NAD+ 1-oxidoreductase | D-Mannitol + NAD+ ⇌ H+ + D-Mannose + NADH | cytosol | - | WP_000965537.1 | -
Hexokinase (D-Mannose:ATP) | ATP + D-Mannose → ADP + H+ + D-Mannose 6-phosphate | cytosol | 2.7.1.1, 2.7.1.7 | - | -
Phosphomannomutase | D-Mannose 1-phosphate ⇌ D-Mannose 6-phosphate | cytosol | 5.4.2.8 | SA50_RS18855 or WP_001103634.1 or SA50_RS18755 | -
L-rhamnose isomerase | L-Rhamnose ⇌ L-Rhamnulose | cytosol | 5.3.1.14 | (WP_000211462.1 or SA50_RS19970) or (WP_000211462.1 or SA50_RS19970) | -
rhamnulokinase | ATP + L-Rhamnulose → ADP + H+ + L-Rhamnulose 1-phosphate | cytosol | 2.7.1.5 | WP_000143953.1 or SA50_RS19965 | -
D-Sorbitol Dehydrogenase (D-Fructose Producing) | NAD+ + D-glucitol → D-Fructose + H+ + NADH | cytosol | 1.1.1.14, 1.1.1.15 | - | -
salicylaldehyde:NAD+ oxidoreductase | H2O + NAD+ + Salicylaldehyde ⇌ 2 H+ + NADH + Salicylic acid, o-Hydroxybenzoic acid | cytosol | - | SA50_RS07550 or WP_000799940.1 or WP_001289141.1 | -

Genes: WP_031614594.1, WP_000350272.1, SA50_RS25505, WP_000844730.1, SA50_RS27315, WP_001520529.1, WP_000830109.1, WP_000136808.1, SA50_RS19770, SA50_RS24855, SA50_RS21075, SA50_RS19675, SA50_RS26260, WP_000724126.1, SA50_RS24420, SA50_RS24425, WP_000806795.1, SA50_RS24410, SA50_RS09470, SA50_RS25715, WP_000091249.1, SA50_RS18735, SA50_RS18730, WP_000048160.1, SA50_RS19865, WP_001219283.1, SA50_RS14095, WP_031602417.1, SA50_RS09655, SA50_RS18850, SA50_RS18750, SA50_RS19845, WP_001170625.1, SA50_RS12750, SA50_RS09890, WP_000965537.1, SA50_RS18855, WP_001103634.1, SA50_RS18755, WP_000211462.1, SA50_RS19970, WP_000143953.1, SA50_RS19965, SA50_RS19975, WP_001179685.1, SA50_RS08575, SA50_RS07550, WP_000799940.1, WP_001289141.1, SA50_RS20925, WP_000706487.1, SA50_RS29650, SA50_RS29655, SA50_RS24340, WP_000706331.1, SA50_RS09790, WP_001149561.1, WP_000790027.1, SA50_RS16480

Subsystem: Fructose and mannose metabolism